# Sulfur cycle - Dreissena polymorpha (zebra mussel)
KEGG pathway dpol01320
Organism: Dreissena polymorpha (zebra mussel) (Eukaryotes > Animals > other Protostomes > Mollusks)
Genes are placed on KEGG's reference pathway by orthology. The organism may not use every step.
Class: Pathway map

Sulfur is one of the six most common chemical elements CHNOPS that constitute living organisms. This map shows a biogeochemical cycle of sulfur compounds and how different microorganisms are responsible for chemical transformations under different environments including atmospheric, hydrospheric and lithospheric environments. Details of chemical reactions and responsible enzymes are shown in map00920 for Sulfur metabolism. Here chemical transformations are represented by KEGG modules, including sulfur reduction from elemental sulfur to hydrogen sulfide by sulfur-reducing bacteria and archaea, sulfide oxidation from hydrogen sulfide to elemental sulfur by sulfur-oxidizing phototrophs, sulfur oxidataion from thiosulfate to sulfate by sulfur-oxidizing chemotrophs, dissimilatory sulfate reduction by sulfate-reducing bacteria and archaea, and assimilatory sulfate reduction by both prokaryotes and eukaryotes excluding animals.

Reactions
- Sulfate => Adenylyl sulfate. ATP + Sulfate <=> Diphosphate + Adenylyl sulfate (R00529, EC 2.7.7.4). Catalysed by 3'-phosphoadenosine 5'-phosphosulfate synthase: 127866743.
- Adenylyl sulfate => 3'-Phosphoadenylyl sulfate. ATP + Adenylyl sulfate <=> ADP + 3'-Phosphoadenylyl sulfate (R00509, EC 2.7.1.25). Catalysed by 3'-phosphoadenosine 5'-phosphosulfate synthase: 127866743.
- Sulfite => Hydrogen sulfide. Hydrogen sulfide + 3 NADP+ + 3 H2O <=> Sulfite + 3 NADPH + 3 H+ (R00858, EC 1.8.1.2). Catalysed by sulfite reductase (NADPH) flavoprotein alpha-component: 127850060.
- Hydrogen sulfide => L-Cysteine. O-Acetyl-L-serine + Hydrogen sulfide <=> L-Cysteine + Acetate (R00897, EC 2.5.1.47). Catalysed by cysteine synthase: 127874893.
